729.347 (emmamglass/Bacterial_Pathogens_GENRE_Database): Peptidoglycan biosynthesis
Organism: Parahaemophilus parainfluenzae
6 reactions and 14 genes.
The model file names no subsystems; reactions are grouped by the subsystem or pathway that their identifiers have in BiGG, VMH, KEGG or MetaCyc, so a group may be only a fragment of its pathway.
Identifiers like tit:Thit_1767 are KEGG genes, often of other species, which seem to stand in for this genome's matching genes.

- Bactoprenyl diphosphate => Undecaprenyl-diphospho-N-acetylmuramoyl--N-acetylglucosamine-L-ala-D-glu-meso-2-6-diaminopimeloyl-D-ala-D-ala in the cytosol. [Poly-N-Acetyl-D-Glucosaminyl-(1->4)-(N-Acetyl-D-Muramoylpentapeptide)]-Diphosphoundecaprenol:[N-Acetyl-D-Glucosaminyl-(1->4)-N-Acetyl-D-Muramoylpentapeptide]-Diphosphoundecaprenol Polysaccharidetransferase (EC 2.4.1.129), encoded by tit:Thit_1767 or nio:NITINOP_1542 or bpsc:BBPC_0033 or bbac:EP01_01965 or cpy:Cphy_1337 or hpr:PARA_17380.
- Undecaprenyl-diphospho-N-acetylmuramoyl-L-alanyl-D-glutamyl-meso-2-6-diaminopimeloyl-D-alanyl-D-alanine + UDP-N-acetylglucosamine <=> Undecaprenyl-diphospho-N-acetylmuramoyl--N-acetylglucosamine-L-ala-D-glu-meso-2-6-diaminopimeloyl-D-ala-D-ala + UDP in the cytosol. Udp-N-Acetyl-D-Glucosamine:Undecaprenyl-Diphospho-N-Acetylmuramoyl-L-Alanyl-Gamma-D-Glutamyl-Meso-2,6-Diaminopimeloyl-D-Alanyl-D-Alanine 4-Beta-N-Acetylglucosaminlytransferase (EC 2.4.1.227), encoded by lxy:O159_16300 or hpr:PARA_12520.
- UDP-N-acetylmuramoyl-L-alanyl-D-glutamyl-L-lysine + ATP + Ala-Ala <=> UDP-N-acetylmuramoyl-L-alanyl-D-glutamyl-L-lysyl-D-alanyl-D-alanine + ADP + Phosphate + H+ in the cytosol. Udp-N-Acetylmuramoyl-L-Alanyl-D-Glutamyl-L-Lysine:Alanyl-D-Alanine Ligase (Adp-Forming) (EC 6.3.2.10), encoded by hpr:PARA_12480 or aoh:AOV_02885 or thu:AC731_011185 or hmo:HM1_1592 or halk:CUU95_12670.
- UDPMurAc(oyl-L-Ala-D-gamma-Glu-L-Lys-D-Ala-D-Ala) + Undecaprenylphosphate <=> MurAc(oyl-L-Ala-D-gamma-Glu-L-Lys-D-Ala-D-Ala)-diphospho- undecaprenol + UMP in the cytosol. Udpmurac(Oyl-L-Ala-D-Gamma-Glu-L-Lys-D-Ala-D-Ala):Undecaprenyl-Phosphate Phospho-N-Acetylmuramoyl-Pentapeptide-Transferase (EC 2.7.8.13), encoded by hpr:PARA_12490.
- Undecaprenylphosphate + UDP-N-acetylmuramoyl-L-alanyl-D-glutamyl-6-carboxy-L-lysyl-D-alanyl- D-alanine <=> UMP + Undecaprenyl-diphospho-N-acetylmuramoyl-L-alanyl-D-glutamyl-meso-2-6-diaminopimeloyl-D-alanyl-D-alanine in the cytosol. Udp-N-Acetylmuramoyl-L-Alanyl-Gamma-D-Glutamyl-Meso-2,6-Diaminopimeloyl-D-Alanyl-D-Alanine:Undecaprenyl-Phosphate Phospho-N-Acetylmuramoyl-Pentapeptide-Transferase (EC 2.7.8.13), encoded by hpr:PARA_12490.
- MurAc(oyl-L-Ala-D-gamma-Glu-L-Lys-D-Ala-D-Ala)-diphospho- undecaprenol + UDP-N-acetylglucosamine <=> Undecaprenyl-diphospho-N-acetylmuramoyl-(N-acetylglucosamine)-L-alanyl-gamma-D-glutamyl-L-lysyl-D-alanyl-D-alanine + UDP in the cytosol. Udp-N-Acetyl-D-Glucosamine:N-Acetyl-Alpha-D-Muramyl(Oyl-L-Ala-Gamma-D-Glu-L-Lys-D-Ala-D-Ala)-Diphosphoundecaprenol 4-Beta-N-Acetylglucosaminlytransferase (EC 2.4.1.227), encoded by lxy:O159_16300 or hpr:PARA_12520.

Genes: tit:Thit_1767, nio:NITINOP_1542, bpsc:BBPC_0033, bbac:EP01_01965, cpy:Cphy_1337, hpr:PARA_17380, hpr:PARA_12480, aoh:AOV_02885, thu:AC731_011185, hmo:HM1_1592, halk:CUU95_12670, lxy:O159_16300, hpr:PARA_12520, hpr:PARA_12490